EMBL GEMs Propionibacterium humerusii P08, a genome-scale metabolic model of Propionibacterium humerusii P08: subsystems with one or two reactions
The model file names no subsystems; reactions are grouped by the subsystem or pathway that their identifiers have in BiGG, VMH, KEGG or MetaCyc, so a group may be only a fragment of its pathway.

Aromatic Acid Breakdown
- H+ [periplasm] + 3 Hydroxyphenylacetic acid [periplasm] => H+ [cytosol] + 3 Hydroxyphenylacetic acid [cytosol]. HPA permease, encoded by K6J76_RS02385.
- H+ + NADH + O2 + 3 Hydroxyphenylacetic acid => H2O + NAD+ + 3-4-Dihydroxyphenylacetate in the cytosol. HPA monooxygenase (EC 1.14.14.9), encoded by WP_069181685.1 and K6J76_RS00515.

Tyrosine metabolism
- H2O + NAD+ + 2-Hydroxy-5-carboxymethylmuconate-Semialdehyde => 2 H+ + NADH + 5-Carboxymethyl-2-hydroxymuconate in the cytosol. 4 carboxy 2 hydroxymuconate 6 semialdehyde dehydrogenase (EC 1.2.1.60), no gene assigned.
- 2-Hydroxyhepta-2-4-dienedioate <=> 2-Oxohept-3-ene-1,7-dioate in the cytosol. 2-hydroxyhepta-2,4-diene-1,7-dioate isomerase, encoded by K6J76_RS04335.

Aminosugars metabolism
- N-Acetyl-D-glucosamine 6-phosphate <=> N-Acetyl-D-glucosamine 1-phosphate in the cytosol. Phosphoacetylglucosamine mutase (EC 5.4.2.3), encoded by glmM.

Carbohydrate Metabolism
- (S)-2-Acetolactate + H+ => CO2 + R Acetoin in the cytosol. Acetolactate decarboxylase (EC 4.1.1.5), encoded by budA.

Nucleotides and nucleic acids
- ATP + Deoxycytidine => ADP + DCMP + H+ in the cytosol. Deoxycytidine kinase (EC 2.7.1.145, 2.7.1.213, 2.7.1.74), no gene assigned.

Nucleotides
- DAMP + DATP <=> 2 DADP in the cytosol. Adenylate kinase (d form), encoded by K6J76_RS09500.

Thiamine metabolism
- 5-amino-1-(5-phospho-D-ribosyl)imidazole + 2 H+ => 4-Amino-5-hydroxymethyl-2-methylpyrimidine + Glycolaldehyde + Phosphate in the cytosol. 4 amino 5 hydroxymethyl 2 methylpyrimidine synthetase, no gene assigned.

IMP Biosynthesis
- 5-amino-1-(5-phospho-D-ribosyl)imidazole + CO2 <=> 5-amino-1-(5-phospho-D-ribosyl)imidazole-4-carboxylate + H+ in the cytosol. Phosphoribosylaminoimidazole carboxylase (EC 4.1.1.21), encoded by purE and K6J76_RS08810.

Glycerolipid metabolism
- D-Glyceraldehyde + H+ + NADPH => Glycerol + NADP+ in the cytosol. Alcohol dehydrogenase  glycerol  NADP (EC 1.1.1.72), encoded by K6J76_RS04050 or K6J76_RS08275.
- ATP + Dihydroxyacetone => ADP + Dihydroxyacetone phosphate + H+ in the cytosol. Dihydroxyacetone kinase (EC 2.7.1.29), encoded by K6J76_RS06945 or WP_002527806.1 or WP_007433599.1.

Methylglyoxal Metabolism
- Dihydroxyacetone phosphate => Methylglyoxal + Phosphate in the cytosol. Methylglyoxal synthase (EC 4.2.3.3), encoded by WP_002527263.1 (can also be spontaneous).
- H+ + Methylglyoxal + NADPH => Acetol + NADP+ in the cytosol. Aldose reductase (methylglyoxal) (EC 1.1.1.-), encoded by mgrA or K6J76_RS10940.

Ubiquinone Biosynthesis
- 2-Demethylmenaquinone 8 + S-Adenosyl-L-methionine + H+ => S-Adenosyl-L-homocysteine + Menaquinol 8 in the cytosol. S-adenosylmethione:2-demthylmenaquinone methyltransferase (menaquinone 8), encoded by K6J76_RS10005.

Starch metabolism
- 199 H2O + Amylose (n=300 repeat units, alpha-1,4-glc) => 100 D-Glucose + 100 Maltose in the extracellular space. Amylose hydrolysis by alpha-1,4-amylase, encoded by WP_081414829.1.

beta-Alanine metabolism
- Beta-Alanine + Pyruvate <=> L-Alanine + Malonate semialdehyde in the cytosol. B alanine pyruvate aminotransferase (EC 2.6.1.18), no gene assigned.

Coenzymes and prosthetic groups
- Dethiobiotin + 2 Sulfur => Biotin + H+ + Hydrogen sulfide in the cytosol. Biotin synthase (EC 2.8.1.6), encoded by bioB.

Cellulose Metabolism
- 2 H2O + Cellulose (n=6 repeating units) => 3 Cellobiose in the cytosol. Celluase, no gene assigned.

Pyrimidine metabolism
- DCMP + H+ + H2O <=> DUMP + Ammonium in the cytosol. DCMP deaminase (EC 3.5.4.12), encoded by K6J76_RS10045.

Folate biosynthesis
- Dihydroneopterin => Glycolaldehyde + 2 Amino 4 hydroxy 6 hydroxymethyl 7 8 dihydropteridine in the cytosol. Dihydroneopterin aldolase, encoded by folK.
- Chorismate + Ammonium => 4-amino-4-deoxychorismate + H2O in the cytosol. PABB (EC 2.6.1.85), encoded by WP_007434106.1.

UTP/CTP de novo Synthesis
- (S)-Dihydroorotate + Menaquinone 6 <=> Orotate + Menaquinol 6 in the cytosol. DHORD3 (EC 1.3.3.1), no gene assigned.

Riboflavin metabolism
- GTP + 3 H2O => Formate + 2 H+ + Diphosphate + 2 5 Diamino 6 hydroxy 4 5 phosphoribosylamino pyrimidine in the cytosol. GTP cyclohydrolase II, encoded by ribB.
- H+ + H2O + 2 5 Diamino 6 hydroxy 4 5 phosphoribosylamino pyrimidine => 5-Amino-6-(5'-phosphoribosylamino)uracil + Ammonium in the cytosol. Diaminohydroxyphosphoribosylaminopyrimidine deaminase, encoded by ribD.

Pyrimidine catabolism
- 5,6-dihydrouracil + NADP+ <=> H+ + NADPH + Uracil in the cytosol. Dihydrouracil dehydrogenase (NADP) (EC 1.3.1.2), encoded by K6J76_RS00775.

Valine, leucine and isoleucine degradation
- H2O + 2-Methylprop-2-enoyl-CoA => (S)-3-Hydroxyisobutyryl-CoA in the cytosol. 3-hydroxyacyl-CoA dehydratase (3-hydroxyisobutyryl-CoA) (mitochondria) (EC 4.2.1.17), no gene assigned.

Fatty acid synthesis
- Dodecanoyl-ACP (n-C12:0ACP) + 3 H+ + Malonyl-[acyl-carrier protein] + 2 NADPH => Acyl carrier protein + CO2 + H2O + Myristoyl-ACP (n-C14:0ACP) + 2 NADP+ in the cytosol. Fatty acid biosynthesis (n-C14:0), no gene assigned.
- 3 H+ + Malonyl-[acyl-carrier protein] + Myristoyl-ACP (n-C14:0ACP) + 2 NADPH => Acyl carrier protein + CO2 + H2O + 2 NADP+ + Palmitoyl-ACP (n-C16:0ACP) in the cytosol. Fatty acid biosynthesis (n-C16:0), no gene assigned.

Respiratory chain
- NADP+ + Reduced ferredoxin <=> H+ + NADPH + Oxidized ferredoxin in the cytosol. FRDO (EC 1.18.1.2), encoded by K6J76_RS09830 and K6J76_RS09835.
- D-Lactate + Menaquinone 6 => Pyruvate + Menaquinol 6 in the cytosol. LDH D1, encoded by WP_007433677.1.

Glycolysis
- FAD [cytosol] + D-Gluconate [periplasm] <=> FADH2 [cytosol] + 2-Dehydro-D-gluconate [periplasm]. GADktpp (EC 1.1.99.3), no gene assigned.

Glycine, serine and threonine metabolism
- Glycine + H+ + Lipoylprotein => CO2 + S Aminomethyldihydrolipoylprotein in the cytosol. Glycine-cleavage complex (EC 1.4.4.2), encoded by WP_040695186.1.

One carbon pool by folate
- 5,6,7,8-Tetrahydrofolate + S Aminomethyldihydrolipoylprotein => 5,10-Methylenetetrahydrofolate + Ammonium + Dihydrolipolprotein in the cytosol. Glycine cleavage complex (EC 2.1.2.10), encoded by gcvT or (gcvT and WP_007433661.1).

Glycogen Metabolism
- 1124 H2O + Glycogen (n=1500 repeat units) (glc alpha 1,4/6 glc) => 750 D-Glucose + 375 Maltose in the extracellular space. Glycogen hydrolysis by samylases, encoded by WP_081414829.1.

Glyoxylate and dicarboxylate metabolism
- Glycolate + O2 => Glyoxylate + Hydrogen peroxide in the cytosol. Glycolate oxidase (EC 1.1.3.15), encoded by WP_002527115.1.

Butanoate metabolism
- CO2 + H2O <=> H+ + Bicarbonate in the cytosol. HCO3 equilibration reaction (EC 4.2.1.1), spontaneous (no gene).

Amino acids and related molecules
- H2O + 4-Imidazolone-5-propanoate => N-Formimidoyl-L-glutamate in the cytosol. Imidazolonepropionase (EC 3.5.2, 3.5.2.7), encoded by hutI.

1 2 Propanediol Catabolism
- CoA + NAD+ + Propanal <=> H+ + NADH + Propanoyl-CoA in the cytosol. Methylmalonate-semialdehyde dehydrogenase (propanol) (EC 1.2.1.87), encoded by K6J76_RS09040.

Inositol Metabolism
- CoA + Malonate semialdehyde + NAD+ => Acetyl-CoA + CO2 + NADH in the cytosol. Methylmalonate-semialdehyde dehydrogenase (malonic semialdehyde) (EC 1.2.1.27), encoded by K6J76_RS02415.

NAD Metabolism
- ATP + Deamino-NAD+ + L-Glutamine + H2O => AMP + L-Glutamate + H+ + NAD+ + Diphosphate in the cytosol. Nicotinate-mononucleotide adenylyltransferase (EC 6.3.5.1), encoded by K6J76_RS11735.

Nicotinate and nicotinamide metabolism
- H+ + Nicotinate + 5-Phospho-alpha-D-ribose 1-diphosphate => Nicotinate D-ribonucleotide + Diphosphate in the cytosol. NAPRTase (EC 2.4.2.11), encoded by WP_002528558.1.

Purine metabolism
- ATP + IDP => ADP + ITP in the cytosol. Nucleoside diphosphate kinase  ATPIDP (EC 2.7.4.6), encoded by ndk.

Other
- H+ + Ammonia <=> Ammonium in the cytosol. Ammomnium proton dissociation, spontaneous (no gene).

Biomass and maintenance functions
- ATP + H2O => ADP + H+ + Phosphate in the cytosol. Nucleoside-triphosphatase (ATP) (EC 3.6.4.9), encoded by dnaK or ftsH or rsgA.
- ATP + H2O => ADP + H+ + Phosphate in the cytosol. ATP maintenance requirement (EC 3.6.1.15, 3.6.1.3, 3.6.1.5), spontaneous (no gene).

Nitrite metabolism
- Nitrate + Reduced thioredoxin => H2O + Nitrite + Oxidized thioredoxin in the cytosol. NTRARz, encoded by ahpC.

Gluconeogenesis
- H+ + Pyruvate + Lipoamide => CO2 + S-Acetyldihydrolipoamide in the cytosol. Pyruvate dehydrogenase (lipoamide) (EC 1.2.4.1), encoded by lpdA or (K6J76_RS10770 and WP_002528109.1).
- CoA + S-Acetyldihydrolipoamide <=> Acetyl-CoA + Dihydrolipoamide in the cytosol. Pyruvate dehydrogenase (dihydrolipoamide) reversible (EC 2.3.1.12), no gene assigned.

Respiration
- ATP + Diphosphate => ADP + Inorganic triphosphate in the cytosol. Polyphosphate kinase, encoded by K6J76_RS05885 or K6J76_RS01825.
- ATP + Phosphate => ADP + Diphosphate in the cytosol. Polyphosphate kinase, encoded by K6J76_RS05885.

CoA Biosynthesis
- D-4'-Phosphopantothenate + ATP + L-Cysteine => N-((R)-4-Phosphopantothenoyl)-L-cysteine + AMP + H+ + Diphosphate in the cytosol. 4'-Phosphopantothenate:L-cysteine ligase (EC 6.3.2.5), encoded by coaBC.

Vitamin B6 metabolism
- O2 + Pyridoxine => Hydrogen peroxide + Pyridoxal in the cytosol. Pyridoxine oxidase (EC 1.4.3.5), encoded by K6J76_RS09310.

Pentose and glucuronate interconversions
- ATP + D-Ribulose => ADP + H+ + D-Ribulose 5-phosphate in the cytosol. RBK Dr (EC 2.7.1.16, 2.7.1.47), encoded by WP_002528369.1 or K6J76_RS12000.

Fructose and mannose metabolism
- NAD+ + D-Sorbitol => D-Fructose + H+ + NADH in the cytosol. D sorbitol dehydrogenase  D fructose producing (EC 1.1.1.15), encoded by K6J76_RS06710 or K6J76_RS00205.

Secondary transporters
- H+ [extracellular space] + D-Sorbitol [extracellular space] => H+ [cytosol] + D-Sorbitol [cytosol]. D sorbitol transport in via proton symport, encoded by WP_002528379.1.

Cofactor Metabolism
- Isochorismate + Succinic semialdehyde => 2-Succinyl-6-hydroxy-2,4-cyclohexadiene-1-carboxylate + Pyruvate in the cytosol. SHCHCS, encoded by WP_002527513.1.
- Fe2+ + Sirohydrochlorin 2 => 2 H+ + Siroheme in the cytosol. SHCHF2, encoded by cobA.

Alanine, aspartate and glutamate metabolism
- Pyruvate + L-Serine <=> L-Alanine + Hydroxypyruvate in the cytosol. Serine-pyruvate aminotransferase (EC 2.6.1.51), no gene assigned.

Oxidoreduction of electron transfer metabolites
- H+ + NADPH + Succinyl-CoA <=> CoA + NADP+ + Succinic semialdehyde in the cytosol. Succinyl-coA reductase (NADPH) (EC 1.2.1.76), no gene assigned.

FUM transport
- Succinate [cytosol] + Fumarate [extracellular space] <=> Fumarate [cytosol] + Succinate [extracellular space]. Succinate:fumarate antiporter, encoded by K6J76_RS06010.

Sulfur Cysteine and methionine metabolism
- 8 H+ + Sulfite + 6 Reduced ferredoxin => 3 H2O + Hydrogen sulfide + 6 Oxidized ferredoxin in the cytosol. Ferredoxin-sulfite reductase (EC 1.8.7.1), no gene assigned.

Cofactor and Prosthetic Group Metabolism
- Hydrogen peroxide + Reduced thioredoxin => 2 H2O + Oxidized thioredoxin in the cytosol. Hydrogen peroxide reductase (thioredoxin) (EC 1.11.1.16), encoded by (K6J76_RS05665 and bcp) or (bcp and trxA).

Tryptophan metabolism
- 2-Oxoglutarate + L-Tryptophan <=> L-Glutamate + Indolepyruvate in the cytosol. Tryptophan transaminase (EC 2.6.1.27), encoded by WP_002533983.1 or K6J76_RS04735.

Aminosugar metabolism
- H2O + UDP-N-acetyl-D-glucosamine => N-Acetyl-D-mannosamine + H+ + UDP in the cytosol. UDP-N-acetyl-D-glucosamine 2-epimerase (Hydrolysis) (EC 5.1.3.7), encoded by wecB.